Arginine and proline metabolism in Agrobacterium fabrum str. C58
Subsystem of Agrobacterium_tumefaciens_str._C58_SEED_model (yw595/SEED), a genome-scale metabolic model of Agrobacterium fabrum str. C58. It holds 25 reactions and 33 genes.
The model file names no subsystems; reactions are grouped by the subsystem or pathway that their identifiers have in BiGG, VMH, KEGG or MetaCyc, so a group may be only a fragment of its pathway.

- L-Arginine + H+ -> CO2 + Agmatine in the cytosol. L-Arginine carboxy-lyase (EC 4.1.1.19), encoded by peg.3040.
- H2O + Agmatine <-> Urea + Putrescine in the cytosol. Agmatine amidinohydrolase (EC 3.5.3.11), encoded by peg.1266.
- H2O + L-Arginine <-> Ornithine + Urea in the cytosol. L-Arginine amidinohydrolase (EC 3.5.3.1), encoded by (peg.5225) or (peg.3825).
- Ornithine + H+ -> CO2 + Putrescine in the cytosol. L-Ornithine carboxy-lyase (EC 4.1.1.17), encoded by peg.3040.
- Ornithine + Carbamoylphosphate <-> Phosphate + 2 H+ + Citrulline in the cytosol. Carbamoyl-phosphate:L-ornithine carbamoyltransferase (EC 2.1.3.3), encoded by peg.419.
- H2O + N-Acetylornithine <-> Acetate + Ornithine in the cytosol. N2-Acetyl-L-ornithine amidohydrolase (EC 3.5.1.16), encoded by peg.3238.
- L-Glutamate + N-Acetylornithine <-> Ornithine + N-Acetyl-L-glutamate in the cytosol. N2-Acetyl-L-ornithine:L-glutamate N-acetyltransferase (EC 2.3.1.35), encoded by peg.3359.
- Ornithine -> NH3 + H+ + L-Proline in the cytosol. L-Ornithine ammonia-lyase(cyclizing) (EC 4.3.1.12), encoded by (peg.4565) or (peg.3826 and peg.3828) or (peg.5223) or (peg.3766).
- NAD + L-Proline <-> NADH + H+ + 1-Pyrroline-5-carboxylate in the cytosol. L-Proline:NAD+ 5-oxidoreductase (EC 1.5.1.2), encoded by (peg.3802) or (peg.2219).
- FAD + L-Proline <-> FADH2 + 1-Pyrroline-5-carboxylate in the cytosol. Proline dehydrogenase (EC 1.5.99.8), encoded by peg.3971.
- NADP + L-Proline <-> NADPH + H+ + 1-Pyrroline-5-carboxylate in the cytosol. L-Proline:NADP+ 5-oxidoreductase (EC 1.5.1.2), encoded by (peg.3802) or (peg.2219).
- ATP + H+ + N-Acetyl-L-glutamate <-> ADP + n-acetylglutamyl-phosphate in the cytosol. ATP:N-acetyl-L-glutamate 5-phosphotransferase (EC 2.7.2.8), encoded by peg.373.
- NADPH + n-acetylglutamyl-phosphate -> NADP + Phosphate + 2-Acetamido-5-oxopentanoate in the cytosol. N-Acetyl-L-glutamate-5-semialdehyde:NADP+ 5-oxidoreductase (EC 1.2.1.38), encoded by peg.1265.
- 2-Oxoglutarate + N-Acetylornithine <-> L-Glutamate + 2-Acetamido-5-oxopentanoate in the cytosol. N2-Acetyl-L-ornithine:2-oxoglutarate aminotransferase (EC 2.6.1.11), encoded by peg.418.
- ATP + L-Glutamate + H+ <-> ADP + L-Glutamyl 5-phosphate in the cytosol. ATP:L-glutamate 5-phosphotransferase (EC 2.7.2.11), encoded by peg.2790.
- NADPH + L-Glutamyl 5-phosphate -> NADP + Phosphate + L-Glutamate5-semialdehyde in the cytosol. L-Glutamate-5-semialdehyde:NADP+ 5-oxidoreductase (phosphorylationg) (EC 1.2.1.41), encoded by peg.2789.
- H2O + NAD + L-Glutamate5-semialdehyde <-> NADH + L-Glutamate + 2 H+ in the cytosol. L-Glutamate 5-semialdehyde:NAD+ oxidoreductase (EC 1.5.1.12), encoded by peg.3971.
- Acetyl-CoA + L-Glutamate -> CoA + H+ + N-Acetyl-L-glutamate in the cytosol. Acetyl-CoA:L-glutamate N-acetyltransferase (EC 2.3.1.1), encoded by peg.3359.
- L-Glutamate5-semialdehyde -> H2O + H+ + 1-Pyrroline-5-carboxylate in the cytosol. L-glutamate 5-semialdehyde dehydratase (spontaneous), spontaneous (no gene).
- H2O + 3 H+ + Allophanate -> 2 CO2 + 2 NH3 in the cytosol. Urea-1-carboxylate amidohydrolase (EC 3.5.1.54), encoded by (peg.3736) or (peg.4083 and peg.4084).
- H2O + NADP + 4-Aminobutanal <-> NADPH + 2 H+ + GABA in the cytosol. 4-Aminobutyraldehyde:NAD+ oxidoreductase (EC 1.2.1.3), encoded by (peg.4903) or (peg.2233) or (peg.3767) or (peg.3776) or (peg.2152) or (peg.4655) or (peg.4048) or (peg.3241).
- H2O + NAD + 4-Aminobutanal <-> NADH + 2 H+ + GABA in the cytosol. 4-aminobutanal:NAD+ 1-oxidoreductase (EC 1.2.1.3), encoded by (peg.4903) or (peg.2233) or (peg.3767) or (peg.3776) or (peg.2152) or (peg.4655) or (peg.4048) or (peg.3241).
- H2O + 4-Guanidinobutanamide -> NH3 + 4-Guanidinobutanoate in the cytosol. 4-Guanidinobutanamide amidohydrolase (EC 3.5.1.4), encoded by peg.5206.
- H2O + H+ + 1-Pyrroline-4-hydroxy-2-carboxylate <-> NH3 + 2,5-Dioxopentanoate in the cytosol. 1-Pyrroline-4-hydroxy-2-carboxylate aminohydrolase (decyclizing) (EC 3.5.4.22), encoded by peg.4480.
- FAD + trans-4-Hydroxy-L-proline <-> FADH2 + 3-Hydroxy-L-1-pyrroline-5-carboxylate in the cytosol. trans-4-Hydroxy-L-proline:NAD+ oxidoreductase (EC 1.5.1.12), encoded by peg.3971.

Genes: peg.2790, peg.3040, peg.3802, peg.2219, peg.3736, peg.4083, peg.4084, peg.418, peg.3971, peg.4903, peg.2233, peg.3767, peg.3776, peg.2152, peg.4655, peg.4048, peg.3241, peg.3359, peg.5225, peg.3825, peg.1265, peg.5206, peg.4480, peg.419, peg.3238, peg.2789, peg.373, peg.4565, peg.3826, peg.3828, peg.5223, peg.3766, peg.1266